A KEGG organism pathway
Organism: Prosthecochloris sp. CIB 2401 (Prokaryotes > Bacteria > Chlorobiota > Prosthecochloris)
Projected from a reference pathway through KEGG orthologs, so not all of it need apply to this organism.

## Genes
* recJ (Ptc2401_01835): Single-stranded-DNA-specific exonuclease RecJ [K07462; EC 3.1.-.-]
* ssb_1 (Ptc2401_00121): Helix-destabilizing protein [K03111]
* ssb_2 (Ptc2401_02040): Helix-destabilizing protein [K03111]
* recF (Ptc2401_00003): DNA replication and repair protein RecF [K03629]
* recO (Ptc2401_00154): Recombination protein O [K03584]
* recR (Ptc2401_00977): Recombination protein RecR [K06187]
* recA (Ptc2401_02027): Recombinase A [K03553]
* polA (Ptc2401_00515): DNA polymerase I [K02335; EC 2.7.7.7]
* ruvA (Ptc2401_00406): Holliday junction ATP-dependent DNA helicase RuvA [K03550]
* ruvB (Ptc2401_00550): Holliday junction ATP-dependent DNA helicase RuvB [K03551; EC 5.6.2.4]
* ruvC (Ptc2401_00518): Crossover junction endodeoxyribonuclease RuvC [K01159; EC 3.1.21.10]
* Ptc2401_00171: Divergent AAA domain protein [K03655; EC 5.6.2.4]
* Ptc2401_01047: Divergent AAA domain protein [K03655; EC 5.6.2.4]
* Ptc2401_01407: Divergent AAA domain protein [K03655; EC 5.6.2.4]
* Ptc2401_01410: Divergent AAA domain protein [K03655; EC 5.6.2.4]
* recG (Ptc2401_01949): ATP-dependent DNA helicase RecG [K03655; EC 5.6.2.4]
* Ptc2401_02248: iron-sulfur cluster biosynthesis transcriptional regulator SufR [K03655; EC 5.6.2.4]
* recD (Ptc2401_01690): Exodeoxyribonuclease V alpha chain [K03581; EC 3.1.11.5]
* dnaE (Ptc2401_01016): DNA polymerase III subunit alpha [K02337; EC 2.7.7.7]
* dnaN (Ptc2401_00002): DNA polymerase III subunit beta [K02338; EC 2.7.7.7]
* dnaX_2 (Ptc2401_00730): DNA polymerase III subunit gamma/tau [K02343; EC 2.7.7.7]
* Ptc2401_02041: DNA polymerase III subunit delta [K02340; EC 2.7.7.7]
* dnaX_1 (Ptc2401_00569): DNA polymerase III subunit gamma/tau [K02341; EC 2.7.7.7]
* polC_1 (Ptc2401_01089): DNA polymerase III PolC-type [K02342; EC 2.7.7.7]
* polC_3 (Ptc2401_01740): DNA polymerase III PolC-type [K02342; EC 2.7.7.7]
* priA (Ptc2401_01200): Primosomal protein N' [K04066; EC 5.6.2.4]

Name of this pathway: Homologous recombination - Prosthecochloris sp. CIB 2401
KEGG pathway proc03440
Class: Genetic Information Processing > Replication and repair
